One subsystem of Generated from BioCyc Pathway/Genome Database (SystemsBioinformatics/pub-data), a genome-scale metabolic model of Pseudomonas putida KT2440: 8 reactions and 2 genes.
The model file names no subsystems; reactions are grouped by the subsystem or pathway that their identifiers have in BiGG, VMH, KEGG or MetaCyc, so a group may be only a fragment of its pathway.

1. RXN-17888, EC 2.3.2.8
   an L-arginyl-[tRNAArg] + an N-terminal L-glutamyl-[protein] → a tRNAArg + an N-terminal L-arginiyl-L-glutamyl-[protein] + H+  (CCO-CYTOSOL)
   Genes: PP_4006
   Note: BIOCYC: RXN-17888

2. RXN-17889, EC 2.3.2.8
   an N-terminal L-aspartyl-[protein] + an L-arginyl-[tRNAArg] ⇌ an N-terminal L-arginiyl-L-aspartyl-[protein] + a tRNAArg + H+  (CCO-CYTOSOL)
   Genes: PP_4006
   Note: BIOCYC: RXN-17889

3. RXN-17874, EC 3.4.11.18
   an N-terminal-L-methionyl-L-cysteinyl-[protein] + H2O → an N-terminal L-cysteinyl-[protein] + L-methionine  (CCO-CYTOSOL)
   Genes: PP_1590
   Note: BIOCYC: RXN-17874

4. RXN-17881
   an N-terminal L-cysteinyl-[protein] + hydrogen peroxide → an N-terminal 3-sulfeno-L-alanyl-[protein] + H2O  (CCO-CYTOSOL)
   Note: BIOCYC: RXN-17881

5. RXN-17882
   an N-terminal 3-sulfeno-L-alanyl-[protein] + hydrogen peroxide → an N-terminal 3-sulfino-L-alanyl-[protein] + H2O  (CCO-CYTOSOL)
   Note: BIOCYC: RXN-17882

6. RXN-17890, EC 2.3.2.8
   an N-terminal 3-sulfino-L-alanyl-[protein] + an L-arginyl-[tRNAArg] → an N-terminal L-arginiyl-3-sulfino-L-alanyl-[protein] + a tRNAArg + H+  (CCO-CYTOSOL)
   Genes: PP_4006
   Note: BIOCYC: RXN-17890

7. RXN-17883
   an N-terminal 3-sulfino-L-alanyl-[protein] + hydrogen peroxide → an N-terminal 3-sulfo-L-alanyl-[protein] + H+ + H2O  (CCO-CYTOSOL)
   Note: BIOCYC: RXN-17883

8. RXN-17891, EC 2.3.2.8
   an N-terminal 3-sulfo-L-alanyl-[protein] + an L-arginyl-[tRNAArg] → an N-terminal L-arginiyl-3-sulfo-L-alanyl-[protein] + a tRNAArg + H+  (CCO-CYTOSOL)
   Genes: PP_4006
   Note: BIOCYC: RXN-17891

Subsystem: Arg/N-end rule pathway (eukaryotic)